C5-BRANCHED DIBASIC ACID METABOLISM in an organism or community that the file does not name
Subsystem of reduced_model_S20 (LewisLabUCSD/iCHO3K), a genome-scale metabolic model of an organism or community that the file does not name. It holds 6 reactions and 4 genes.

reaction | equation | compartment | EC | gene rule | PMID
Itaconate--CoA ligase (GDP-forming), mitochondrial | CoA + gtp c10h12n5o14p3 + itaconate c5h4o4 <-> phosphate + gdp c10h12n5o11p2 + itaconyl coa c26h35n7o19p3s | mitochondrion | 6.2.1.4 | Suclg1 and Suclg2 | -
L-Citramalyl-CoA hydro-lyase, mitochondrial | h2o + itaconyl coa c26h35n7o19p3s <-> (3s)-citramalyl-coa(5-); 2-hydroxy-2-methyl-butanedioyl - coa | mitochondrion | 4.2.1.56 | Clybl | -
L-Citramalyl-CoA pyruvate-lyase | (3s)-citramalyl-coa(5-); 2-hydroxy-2-methyl-butanedioyl - coa -> pyruvate + acetyl-coa | mitochondrion | 4.1.3.25 | Clybl | -
Itaconate--CoA ligase (ADP-forming), mitochondrial | CoA + atp c10h12n5o13p3 + itaconate c5h4o4 <-> adp c10h12n5o10p2 + phosphate + itaconyl coa c26h35n7o19p3s | mitochondrion | 6.2.1.5 | Suclg1 and Sucla2 | -
mesaconate--CoA ligase (ADP-forming), mitochondrial | CoA + atp c10h12n5o13p3 + mesaconate;(e)-2-methyl-2-butenedioic acid <-> adp c10h12n5o10p2 + phosphate + mesaconyl-coa | mitochondrion | - | Suclg1 and Sucla2 | -
mesaconate--CoA ligase (GDP-forming) | CoA + gtp c10h12n5o14p3 + mesaconate;(e)-2-methyl-2-butenedioic acid <-> phosphate + gdp c10h12n5o11p2 + mesaconyl-coa | mitochondrion | - | Suclg1 and Suclg2 | -

Genes: Clybl, Suclg1, Suclg2, Sucla2